Pathway: Monobactam biosynthesis - Campylobacter lari subsp. concheus LMG 11760
KEGG pathway cll00261
Organism: Campylobacter lari subsp. concheus LMG 11760 (Prokaryotes > Bacteria > Campylobacterota > Campylobacter)
Projected from a reference pathway through KEGG orthologs, so not all of it need apply to this organism.
Only part of this genome's gene assignments is listed here.
Class: Metabolism > Biosynthesis of other secondary metabolites

Reactions
- L-Aspartate => 4-Phospho-L-aspartate. ATP + L-Aspartate <=> ADP + 4-Phospho-L-aspartate (R00480, EC 2.7.2.4). Catalysed by aspartate kinase: lysC (CONCH_0678).
- Sulfate => Adenylyl sulfate. ATP + Sulfate <=> Diphosphate + Adenylyl sulfate (R00529, EC 2.7.7.4). Catalysed by sulfate adenylyltransferase subunit 1: cysN (CONCH_0321); sulfate adenylyltransferase subunit 2: cysD (CONCH_0320); sulfate adenylyltransferase: sat (CONCH_0245).
- Pyruvate + L-Aspartate 4-semialdehyde => (2S,4S)-4-Hydroxy-2,3,4,5-tetrahydrodipicolinate. L-Aspartate 4-semialdehyde + Pyruvate <=> (2S,4S)-4-Hydroxy-2,3,4,5-tetrahydrodipicolinate + H2O (R10147, EC 4.3.3.7). Catalysed by 4-hydroxy-tetrahydrodipicolinate synthase: dapA (CONCH_0635).
- (2S,4S)-4-Hydroxy-2,3,4,5-tetrahydrodipicolinate => 2,3,4,5-Tetrahydrodipicolinate. 2,3,4,5-Tetrahydrodipicolinate + NAD+ + H2O <=> (2S,4S)-4-Hydroxy-2,3,4,5-tetrahydrodipicolinate + NADH + H+ (R04198, EC 1.17.1.8). Catalysed by 4-hydroxy-tetrahydrodipicolinate reductase: dapB (CONCH_1355).
- (2S,4S)-4-Hydroxy-2,3,4,5-tetrahydrodipicolinate => 2,3,4,5-Tetrahydrodipicolinate. 2,3,4,5-Tetrahydrodipicolinate + NADP+ + H2O <=> (2S,4S)-4-Hydroxy-2,3,4,5-tetrahydrodipicolinate + NADPH + H+ (R04199, EC 1.17.1.8). Catalysed by 4-hydroxy-tetrahydrodipicolinate reductase: dapB.

Other genes on the map
- asd (CONCH_0532): aspartate-semialdehyde dehydrogenase [K00133; EC 1.2.1.11]
